Path2Models BMID000000141122: Reactions with no subsystem (part 5 of 5)
Organism: Brucella canis HSK A52141
731 reactions and 510 genes.

576. MNXR61807_i, EC 3.4.24.-, 3.4.24.55, 3.4.24.76, 3.4.24.77
   H2O + protein polypeptide chain <-> a peptide  (intracellular)
   Genes: MetaCyc_GJV1_1856_MONOMER

577. MNXR61783_i, EC 3.4.21.83, 3.4.24.16, 3.4.24.70
   oligopeptide <-> a peptide  (intracellular)
   Genes: MetaCyc_GJV1_513_MONOMER or MetaCyc_GJV1_1856_MONOMER

578. MNXR61747_i, EC 3.4.11.5
   L-proline + a peptide <-> a L-prolyl peptide + H2O  (intracellular)
   Genes: MetaCyc_GJV1_756_MONOMER

579. MNXR61741_i, EC 3.4.11.-, 3.4.11.13, 3.4.11.22, 3.4.11.23
   H2O + protein polypeptide chain <-> an L-amino acid + a peptide  (intracellular)
   Genes: MetaCyc_GJV1_1108_MONOMER

580. MNXR61739_i, EC 3.4.11.1, 3.4.11.14, 3.4.11.16, 3.4.11.9, 3.4.16.5, 3.4.17.1, 3.4.17.18, 3.4.17.19
   H2O + a peptide <-> an L-amino acid + a peptide  (intracellular)
   Genes: MetaCyc_GJV1_396_MONOMER or MetaCyc_GJV1_1108_MONOMER

581. MNXR61746_i, EC 3.4.11.4
   H2O + tripeptide <-> an L-amino acid + dipeptide  (intracellular)
   Genes: MetaCyc_GJV1_1074_MONOMER

582. MNXR36926_i, EC 3.4.13.9
   L-proline + an L-amino acid <-> a dipeptide with proline at carboxy terminal + H2O  (intracellular)
   Genes: MetaCyc_GJV1_22_MONOMER

583. MNXR61756_i, EC 3.4.14.2, 3.4.14.4, 3.4.15.1, 3.4.15.4, 3.4.15.5
   H2O + oligopeptide <-> a peptide + dipeptide  (intracellular)
   Genes: MetaCyc_GJV1_3312_MONOMER

584. MNXR61745_i, EC 3.4.11.19
   H2O + a protein with N-terminal D-amino acid <-> a peptide + a D-amino acid  (intracellular)
   Genes: MetaCyc_GJV1_3237_MONOMER

585. MNXR61786_i, EC 3.4.21.89
   H2O + a peptide with a leader sequence <-> a leader sequence + a peptide  (intracellular)
   Genes: MetaCyc_GJV1_1_MONOMER or MetaCyc_GJV1_807_MONOMER or MetaCyc_GJV1_912_MONOMER

586. MNXR61744_i, EC 3.4.11.18
   H2O + a protein with N-terminal methionine <-> L-methionine zwitterion + a peptide  (intracellular)
   Genes: MetaCyc_GJV1_1970_MONOMER

587. MNXR63596_i, EC 1.8.4.11
   thioredoxin + a protein-L-methionine-(S)-S-oxide <-> thioredoxin disulfide + H2O + L-methionine zwitterion  (intracellular)
   Genes: MetaCyc_GJV1_3116_MONOMER

588. MNXR61474_i, EC 1.8.4.12
   thioredoxin + a protein-L-methionine-(R)-S-oxide <-> thioredoxin disulfide + H2O + L-methionine zwitterion  (intracellular)
   Genes: MetaCyc_GJV1_2527_MONOMER or MetaCyc_GJV1_3116_MONOMER

589. 2'-Deoxyribonucleoside diphosphate:oxidized-thioredoxin 2'-oxidoreductase, EC 1.17.4.1
   thioredoxin + ribonucleoside diphosphate <-> thioredoxin disulfide + H2O + 2'-deoxyribonucleoside diphosphate  (intracellular)
   Genes: MetaCyc_GJV1_2655_MONOMER or MetaCyc_GJV1_2656_MONOMER or MetaCyc_GJV1_42_MONOMER
   KEGG R04294

590. MNXR64198_i
   thioredoxin <-> thioredoxin disulfide + 2 e(-)  (intracellular)

591. MNXR61699_i, EC 3.2.1.17
   H2O + peptidoglycan <-> N-acetyl-D-glucosamine + a peptidoglycan with cleaved N-acetyl-glucosamine  (intracellular)
   Genes: MetaCyc_GJV1_1802_MONOMER

592. MNXR62645_i, EC 3.2.1.52
   H2O + beta-D-GlcpNAc-(1->4)-beta-D-GlcpNAc-(1->4)-beta-D-GlcpNAc <-> N-acetyl-D-glucosamine + N,N'-diacetylchitobiose  (intracellular)
   Genes: MetaCyc_GJV1_206_MONOMER

593. MNXR63920_i, EC 2.4.1.129
   H(+) + a peptidoglycan dimer (meso-diaminopimelate containing) + Undecaprenyl diphosphate <-> 2 N-acetylmuramoyl-L-alanyl-D-glutamyl-meso-2,6-diaminopimelyl-D-alanyl-D-alanine-diphosphoundecaprenyl-N-acetylglucosamine  (intracellular)
   Genes: MetaCyc_GJV1_1478_MONOMER

594. MNXR19333_i, EC 1.13.12.16
   nitroethane + dioxygen <-> nitrite + acetaldehyde + MNXM9214_i  (intracellular)
   Genes: MetaCyc_GJV1_2192_MONOMER

595. MNXR63891_i, EC 4.1.2.5
   2-amino-3-hydroxybutanoic acid <-> glycine + acetaldehyde  (intracellular)
   Genes: MetaCyc_GJV1_2916_MONOMER or MetaCyc_GJV1_319_MONOMER

596. MNXR63160_i, EC 3.4.11.2
   H2O + 4-hydroxy-2-nonenal-[Cys-Gly] conjugate <-> glycine + 4-hydroxy-2-nonenal-[L-Cys] conjugate  (intracellular)
   Genes: MetaCyc_GJV1_463_MONOMER

597. MNXR36124_i, EC 3.4.11.2
   S-alkyl-L-cysteine + glycine <-> a [Cys-Gly]-S-conjugate + H2O  (intracellular)
   Genes: MetaCyc_GJV1_463_MONOMER

598. MNXR62049_i, EC 1.9.6.1
   nitrite + ferricytochrome <-> nitrate + ferrocytochrome  (intracellular)
   Genes: MetaCyc_GJV1_2673_MONOMER or MetaCyc_GJV1_2675_MONOMER or MetaCyc_GJV1_376_MONOMER

599. MNXR63548_i, EC 1.14.14.9
   H(+) + H2O + (3,4-dihydroxyphenyl)acetate + FAD <-> H(+) + FADH2 + dioxygen + 4-hydroxyphenylacetate  (intracellular)
   Genes: MetaCyc_GJV1_1960_MONOMER

600. MNXR22215_i
   2 Fe(2+) + 2 dioxygen <-> 2 Fe(3+) + 2 superoxide  (intracellular)

601. MNXR62621_i
   H(+) + Fe(2+) + hydrogen peroxide <-> Fe(3+) + H2O + hydroxyl  (intracellular)

602. MNXR62372_i
   H(+) + 8-oxo-dGTP <-> dGTP(3-) + hydroxyl  (intracellular)

603. MNXR62371_i
   H(+) + 8-oxo-GTP <-> GTP + hydroxyl  (intracellular)

604. MNXR63950_i, EC 2.3.1.16, 2.3.1.n11
   CoA + 3-oxo-5,6-dehydrosuberyl-CoA <-> acetyl-CoA(4-) + 2,3-dehydroadipyl-CoA  (intracellular)
   Genes: MetaCyc_GJV1_2346_MONOMER

605. MNXR63951_i, EC 4.2.1.17
   H2O + 2,3-dehydroadipyl-CoA <-> 3-hydroxyadipyl-CoA  (intracellular)
   Genes: MetaCyc_GJV1_2747_MONOMER or MetaCyc_GJV1_3097_MONOMER or MetaCyc_GJV1_324_MONOMER or MetaCyc_GJV1_665_MONOMER or MetaCyc_GJV1_1055_MONOMER or MetaCyc_GJV1_1071_MONOMER or MetaCyc_GJV1_1208_MONOMER

606. MNXR62701_i
   H(+) + NADPH + selenodiglutathione(2-) <-> H(+) + NADP(+) + glutathione + glutathioselenol(1-)  (intracellular)

607. RXN-14023
   glycolaldehyde + H(+) + NADPH <-> ethylene glycol + NADP(+)  (intracellular)
   Genes: MetaCyc_GJV1_3004_MONOMER or MetaCyc_GJV1_3021_MONOMER or MetaCyc_GJV1_3109_MONOMER or MetaCyc_GJV1_3127_MONOMER or MetaCyc_GJV1_3168_MONOMER or MetaCyc_GJV1_858_MONOMER or MetaCyc_GJV1_864_MONOMER or MetaCyc_GJV1_1209_MONOMER

608. MNXR3146_i, EC 1.1.1.86
   H(+) + (S)-2-hydroxy-2-ethyl-3-oxobutanoate + NADPH <-> (2R,3R)-2,3-dihydroxy-3-methylpentanoate + NADP(+)  (intracellular)
   Genes: MetaCyc_GJV1_1869_MONOMER

609. MNXR62516_i, EC 1.2.1.-
   H(+) + H(+) + apo-4'-lycopenoate + NADPH <-> apo-4'-lycopenal + H2O + NADP(+)  (intracellular)
   Genes: MetaCyc_GJV1_3004_MONOMER or MetaCyc_GJV1_3021_MONOMER or MetaCyc_GJV1_3109_MONOMER or MetaCyc_GJV1_3127_MONOMER or MetaCyc_GJV1_3168_MONOMER or MetaCyc_GJV1_858_MONOMER or MetaCyc_GJV1_864_MONOMER or MetaCyc_GJV1_1209_MONOMER

610. MNXR32099_i, EC 1.3.1.54
   H(+) + NADPH + precorrin-6A <-> NADP(+) + precorrin-6B  (intracellular)
   Genes: MetaCyc_GJV1_1953_MONOMER

611. MNXR19616_i, EC 1.1.1.100
   H(+) + NADPH + a 3-oxoacyl-[acp] <-> NADP(+) + a (3R)-3-hydroxyacyl-[acyl-carrier protein]  (intracellular)

612. MNXR19611_i, EC 4.2.1.59
   H2O + a trans-2-enoyl-[acyl-carrier protein] <-> a (3R)-3-hydroxyacyl-[acyl-carrier protein]  (intracellular)
   Genes: MetaCyc_GJV1_2106_MONOMER

613. MNXR36846_i, EC 3.1.11.2
   DNA <-> DNA + a nucleoside monophosphate  (intracellular)
   Genes: MetaCyc_GJV1_1249_MONOMER

614. MNXR36914_i, EC 3.2.2.23
   DNA + 2,6-diamino-5-formamido-4-hydroxypyrimidine <-> a DNA containing ring-opened 7-methylguanine + H2O  (intracellular)
   Genes: MetaCyc_GJV1_1072_MONOMER

615. MNXR61738_i, EC 3.2.2.21
   DNA + an alkylated nucleobase <-> an alkylated DNA + H2O  (intracellular)
   Genes: MetaCyc_GJV1_1598_MONOMER

616. MNXR24306_i, EC 3.1.26.12
   a polycistronic tRNA precursor <-> a polycistronic tRNA precursor + a tRNA precursor with a 5' extension and a long 3' trailer  (intracellular)
   Genes: MetaCyc_GJV1_171_MONOMER or MetaCyc_GJV1_381_MONOMER

617. MNXR62024_i, EC 1.3.8.-
   H(+) + isobutyryl-CoA + FAD <-> H(+) + FADH2 + methylacrylyl-CoA  (intracellular)
   Genes: MetaCyc_GJV1_2526_MONOMER

618. MNXR62029_i, EC 4.2.1.17
   H2O + methylacrylyl-CoA <-> 3-hydroxy-2-methylpropanoyl-CoA(4-)  (intracellular)
   Genes: MetaCyc_GJV1_2747_MONOMER or MetaCyc_GJV1_3097_MONOMER or MetaCyc_GJV1_324_MONOMER or MetaCyc_GJV1_665_MONOMER or MetaCyc_GJV1_1055_MONOMER or MetaCyc_GJV1_1071_MONOMER or MetaCyc_GJV1_1208_MONOMER

619. 3-Hydroxy-2-methylpropanoyl-CoA hydrolase, EC 3.1.2.4
   H(+) + CoA + 3-hydroxy-2-isobutyrate <-> 3-hydroxy-2-methylpropanoyl-CoA(4-) + H2O  (intracellular)
   Genes: MetaCyc_GJV1_324_MONOMER
   KEGG R03352

620. MNXR22557_i
   pyruvate + hydroxylamine <-> H2O + pyruvate oxime  (intracellular)

621. MNXR61854_i, EC 4.1.3.3
   pyruvate + N-acetyl-alpha-D-mannosamine <-> N-acetylneuraminate  (intracellular)
   Genes: MetaCyc_GJV1_438_MONOMER

622. MNXR23435_i, EC 3.1.3.1
   ethanol + phosphate <-> ethyl phosphate(2-) + H2O  (intracellular)
   Genes: MetaCyc_GJV1_1664_MONOMER or MetaCyc_GJV1_1916_MONOMER or MetaCyc_GJV1_2058_MONOMER

623. MNXR21031_i
   (5-hydroxyindol-3-yl)acetaldehyde + L-cysteine zwitterion <-> 5-hydroxyindole thiazolidine carboxylate + H2O  (intracellular)

624. MNXR22911_i, EC 4.2.1.119
   H2O + a trans-2-enoyl-CoA <-> a (3R)-3-hydroxyacyl-CoA  (intracellular)
   Genes: MetaCyc_GJV1_2747_MONOMER or MetaCyc_GJV1_3097_MONOMER or MetaCyc_GJV1_324_MONOMER or MetaCyc_GJV1_665_MONOMER or MetaCyc_GJV1_1055_MONOMER or MetaCyc_GJV1_1071_MONOMER or MetaCyc_GJV1_1208_MONOMER or MetaCyc_GJV1_1710_MONOMER

625. MNXR22956_i, EC 4.2.1.17
   a cis-2-enoyl-CoA + H2O <-> a (3R)-3-hydroxyacyl-CoA  (intracellular)
   Genes: MetaCyc_GJV1_2747_MONOMER or MetaCyc_GJV1_3097_MONOMER or MetaCyc_GJV1_324_MONOMER or MetaCyc_GJV1_665_MONOMER or MetaCyc_GJV1_1055_MONOMER or MetaCyc_GJV1_1071_MONOMER or MetaCyc_GJV1_1208_MONOMER

626. MNXR20332_i, EC 5.3.3.8
   a cis-3-enoyl-CoA <-> a trans-2-enoyl-CoA  (intracellular)
   Genes: MetaCyc_GJV1_2230_MONOMER

627. MNXR22800_i
   2 a biotinylated [BCCP monomer] <-> a biotinylated [BCCP dimer]  (intracellular)

628. citrate hydroxymutase, EC 4.2.1.3
   isocitrate(3-) <-> citrate  (intracellular)
   Genes: BCA52141_I1548
   KEGG R01324

629. 3-isopropylmalate dehydratase, EC 4.2.1.33
   (2S)-2-isopropylmalate(2-) <-> (2R,3S)-3-isopropylmalate(2-)  (intracellular)
   Genes: BCA52141_I2154 or BCA52141_II1795 or MetaCyc_GJV1_3307_MONOMER or MetaCyc_GJV1_1344_MONOMER
   KEGG R10170

630. RXN-14006
   S-methyl-5-thio-D-ribulose 1-phosphate(2-) <-> 1-methylthio-xylulose 5-phosphate: C6H11O7PS  (intracellular)

631. MNXR63859_i, EC 3.1.11.5
   double-stranded DNA <-> a 5'-phosphooligonucleotide  (intracellular)
   Genes: MetaCyc_GJV1_1864_MONOMER

632. MNXR56429_i, EC 3.1.3.3
   H(+) + serine zwitterion + phosphate <-> H(+) + O-phosphonatooxyserine(2-) + H2O  (intracellular)
   Genes: MetaCyc_GJV1_1858_MONOMER

633. ATP:protein phosphotransferase, EC 2.7.1.13, 2.7.11.1, 2.7.11.10, 2.7.11.11, 2.7.11.12, 2.7.11.13, 2.7.11.17, 2.7.11.21, 2.7.11.22, 2.7.11.24, 2.7.11.25, 2.7.11.30, 2.7.11.8, 2.7.11.9, 2.7.12.1, 2.7.12.2
   ATP + protein polypeptide chain <-> a phosphoprotein + ADP  (intracellular)
   Genes: MetaCyc_GJV1_3239_MONOMER or MetaCyc_GJV1_1160_MONOMER or MetaCyc_GJV1_1837_MONOMER
   KEGG R00162

634. MNXR63871_i
   ADP + single-stranded DNA + phosphate <-> a supercoiled duplex DNA + ATP  (intracellular)
   Genes: MetaCyc_GJV1_2401_MONOMER or MetaCyc_GJV1_628_MONOMER or MetaCyc_GJV1_1150_MONOMER or MetaCyc_GJV1_1836_MONOMER

635. MNXR11325_i, EC 2.7.8.26
   H(+) + GMP(3-) + adenosylcobalamin 5'-phosphate <-> adenosylcobinamide-GDP + alpha-ribazole 5'-phosphate(2-)  (intracellular)
   Genes: MetaCyc_GJV1_218_MONOMER

636. MNXR20574_i, EC 2.7.1.60
   H(+) + ADP + an N-acyl-D-mannosamine 6-phosphate <-> ATP + an N-acyl-D-mannosamine  (intracellular)
   Genes: MetaCyc_GJV1_2566_MONOMER

637. MNXR19579_i, EC 2.7.13.3
   H(+) + a protein N-phospho-L-histidine + ADP <-> ATP + a [protein]-L-histidine  (intracellular)
   Genes: MetaCyc_GJV1_772_MONOMER or MetaCyc_GJV1_1154_MONOMER

638. MNXR24228_i, EC 3.5.1.28
   GlcNAc-1,6-anhMurNAc-L-Ala-γ-D-Glu-DAP-D-Ala + H2O <-> N-acetyl-β-D-glucosamine(anhydrous)-N-acetylmuramate + L-alanyl-gamma-D-glutamyl-meso-diaminopimelate-D-alanine  (intracellular)
   Genes: MetaCyc_GJV1_169_MONOMER or MetaCyc_GJV1_1805_MONOMER

639. MNXR63890_i, EC 3.2.1.52
   N-acetyl-beta-D-glucosamine + 1,6-anhydro-N-acetyl-beta-muramate <-> N-acetyl-β-D-glucosamine(anhydrous)-N-acetylmuramate + H2O  (intracellular)
   Genes: MetaCyc_GJV1_206_MONOMER

640. MNXR14470_i, EC 3.2.1.-, 3.2.1.20, 3.2.1.3
   H2O + nigerose <-> 2 alpha-D-glucose  (intracellular)
   Genes: MetaCyc_GJV1_2542_MONOMER

641. MNXR4586_i, EC 2.7.1.16, 2.7.1.47
   H(+) + D-ribulose 5-phosphate(2-) + ADP <-> ATP + D-ribulose  (intracellular)
   Genes: MetaCyc_GJV1_2703_MONOMER

642. MNXR49662_i, EC 3.2.1.4
   cellodextrin <-> cellulose + H2O  (intracellular)
   Genes: MetaCyc_GJV1_2436_MONOMER or MetaCyc_GJV1_2542_MONOMER

643. MNXR24217_i, EC 3.2.1.-
   a peptidoglycan polymer <-> a peptidoglycan polymer with GlcNAc end + a peptidoglycan polymer with 1,6-anhydromuropeptide end  (intracellular)
   Genes: MetaCyc_GJV1_2900_MONOMER or MetaCyc_GJV1_1038_MONOMER or MetaCyc_GJV1_1427_MONOMER or MetaCyc_GJV1_1800_MONOMER

644. MNXR62415_i, EC 3.2.1.52
   H2O + an N-acetyl-D-galactosalaminyl-[glycoprotein] <-> Polysaccharide + N-acetyl-beta-D-galactosamine  (intracellular)
   Genes: MetaCyc_GJV1_206_MONOMER

645. MNXR37313_i
   beta-D-glucose 1-phosphate(2-) <-> alpha-D-glucose 1-phosphate(2-)  (intracellular)

646. D-Glucose-1-phosphate phosphohydrolase, EC 3.1.3.10
   H2O + alpha-D-glucose 1-phosphate(2-) <-> D-glucopyranose + phosphate  (intracellular)
   KEGG R00304

647. MNXR61962_i, EC 5.3.1.5
   D-glucopyranose <-> keto-D-fructose  (intracellular)
   Genes: MetaCyc_GJV1_535_MONOMER

648. MNXR20312_i
   a protein with oxidized disulfide bonds <-> a protein with reduced sulfide groups  (intracellular)
   Genes: MetaCyc_GJV1_2405_MONOMER or MetaCyc_GJV1_175_MONOMER or MetaCyc_GJV1_707_MONOMER

649. MNXR24194_i, EC 5.99.1.-
   a DNA segment <-> a DNA segment in reverse orientation  (intracellular)
   Genes: MetaCyc_GJV1_1224_MONOMER or MetaCyc_GJV1_1776_MONOMER

650. MNXR63873_i, EC 2.7.7.-
   single-stranded DNA <-> a short RNA Segment  (intracellular)
   Genes: MetaCyc_GJV1_1769_MONOMER

651. L-Leucyl-tRNA:protein leucyltransferase, EC 2.3.2.6
   Leu-tRNA(Leu) + protein polypeptide chain <-> L-leucyl-protein + polynucleotide  (intracellular)
   Genes: MetaCyc_GJV1_179_MONOMER
   KEGG R03813

652. MNXR63853_i
   polynucleotide <-> tRNA containing 5,6-dihydrouridine  (intracellular)
   Genes: MetaCyc_GJV1_222_MONOMER

653. MNXR61873_i, EC 3.1.1.29
   H2O + N-substituted aminoacyl-tRNA <-> an N-substituted amino acid + polynucleotide  (intracellular)
   Genes: MetaCyc_GJV1_1712_MONOMER

654. MNXR48354_i, EC 5.4.99.12
   a tRNA pseudouridine38-40 <-> a tRNA uridine38-40  (intracellular)
   Genes: MetaCyc_GJV1_3150_MONOMER or MetaCyc_GJV1_1088_MONOMER

655. ATP:1,6-anhydro-N-acetylmuramate 6-phosphotransferase, EC 2.7.1.170
   H2O + 1,6-anhydro-N-acetyl-beta-muramate + ATP <-> H(+) + N-acetyl-beta-muramate 6-phosphate + ADP  (intracellular)
   Genes: MetaCyc_GJV1_156_MONOMER
   KEGG R09640

656. MNXR63918_i, EC 3.1.2.-
   H2O + 3-trans,5-cis-tetradecadienoyl-CoA <-> H(+) + CoA + 3-trans,5-cis-tetradecadienoate  (intracellular)
   Genes: MetaCyc_GJV1_1353_MONOMER or MetaCyc_GJV1_1741_MONOMER

657. MNXR24139_i, EC 3.2.2.23
   an AP(apurinic or apyrimidinic) site created by glycosylic bond cleavage <-> a damaged DNA (purine or pyrimidine)  (intracellular)
   Genes: MetaCyc_GJV1_1072_MONOMER

658. MNXR62606_i, EC 3.1.1.29
   H2O + Asn-tRNA(Asn) <-> 2 H(+) + L-asparagine zwitterion + tRNA(Asn)  (intracellular)
   Genes: MetaCyc_GJV1_1712_MONOMER

659. beta-Lactamhydrolase, EC 3.5.2.6
   beta-lactam + H2O <-> a substituted β-amino acid  (intracellular)
   Genes: MetaCyc_GJV1_45_MONOMER
   KEGG R03743

660. MNXR36949_i, EC 3.6.1.52
   H2O + a pyrophosphate-containing inositol phosphate <-> myo-inositol polyphosphate + phosphate  (intracellular)
   Genes: MetaCyc_GJV1_40_MONOMER

661. MNXR62250_i, EC 3.6.1.52
   H2O + 1,5-bisdiphosphoinositol-1D-myo-inositol (2,3,4,6)tetrakisphosphate <-> H(+) + phosphate + 1-Diphosinositol pentakisphosphate  (intracellular)
   Genes: MetaCyc_GJV1_40_MONOMER

662. MNXR62252_i, EC 3.6.1.52
   H2O + 1-Diphosinositol pentakisphosphate <-> 5 H(+) + 2 H(+) + 1D-myo-inositol hexakisphosphate + phosphate  (intracellular)
   Genes: MetaCyc_GJV1_40_MONOMER

663. MNXR62253_i, EC 3.6.1.52
   H(+) + H2O + 3-diphospho-1D-myo-inositol 1,2,4,5,6-pentakisphosphate <-> 2 H(+) + 1D-myo-inositol hexakisphosphate + phosphate  (intracellular)
   Genes: MetaCyc_GJV1_40_MONOMER

664. 5-Diphosphoinositol pentakisphosphate diphosphohydrolase, EC 3.6.1.52
   2 H(+) + 1D-myo-inositol hexakisphosphate + phosphate <-> H(+) + 5-diphospho-1D-myo-inositol pentakisphosphate(13-) + H2O  (intracellular)
   Genes: MetaCyc_GJV1_40_MONOMER
   KEGG R05779

665. MNXR62246_i, EC 3.6.1.52
   H2O + 1,5-bisdiphosphoinositol-1D-myo-inositol (2,3,4,6)tetrakisphosphate <-> H(+) + 5-diphospho-1D-myo-inositol pentakisphosphate(13-) + phosphate  (intracellular)
   Genes: MetaCyc_GJV1_40_MONOMER

666. MNXR62251_i, EC 3.6.1.52
   H2O + 3,5-bis(diphospho)-1D-myo-inositol 1,2,4,6-tetrakisphosphate <-> H(+) + 3-diphospho-1D-myo-inositol 1,2,4,5,6-pentakisphosphate + phosphate  (intracellular)
   Genes: MetaCyc_GJV1_40_MONOMER

667. MNXR37347_i, EC 3.6.1.52
   H2O + a diphospho-1D-myo-inositol tetrakisphosphate <-> H(+) + myo-inositol 1,3,4,5,6-pentakisphosphate(10-) + phosphate  (intracellular)
   Genes: MetaCyc_GJV1_40_MONOMER

668. ATP:erythritol 4-phosphotransferase, EC 2.7.1.27
   H(+) + D-erythritol 4-phosphate(2-) + ADP <-> ATP + erythritol  (intracellular)
   Genes: MetaCyc_GJV1_3325_MONOMER
   KEGG R02430

669. RXN-13908
   10-formyltetrahydrofolate-4a-carbinolamine: C20H21N7O8 <-> q-10-formyldihydrofolate: C20H19N7O7 + H2O  (intracellular)
   Genes: MetaCyc_GJV1_988_MONOMER

670. MNXR24190_i, EC 6.5.1.-
   a 3' half-tRNA molecule with a hydroxyl on its 5' end <-> a ligated tRNA  (intracellular)
   Genes: MetaCyc_GJV1_987_MONOMER

671. MNXR21669_i, EC 4.2.1.-
   H2O + 5-chloro-4-hydroxy-2-oxopentanoate <-> 5-chloro-5-deoxy-D-ribonate  (intracellular)
   Genes: MetaCyc_GJV1_3245_MONOMER or MetaCyc_GJV1_971_MONOMER

672. MNXR32942_i, EC 5.3.1.5
   aldehydo-D-xylose <-> D-xylulose  (intracellular)
   Genes: MetaCyc_GJV1_535_MONOMER

673. MNXR5372_i, EC 2.7.1.17
   H(+) + D-xylulose 5-phosphate(2-) + ADP <-> ATP + D-xylulose  (intracellular)
   Genes: MetaCyc_GJV1_534_MONOMER

674. MNXR19655_i, EC 3.1.22.4
   DNA combined with exogenous DNA to form a recombinational junction <-> resolution of recombinational junction formation of two intact strands  (intracellular)
   Genes: MetaCyc_GJV1_1542_MONOMER

675. MNXR61477_i, EC 3.8.1.10, 3.8.1.2
   H2O + an (S)-2-haloacid <-> (R)-2-hydroxyacid + halide  (intracellular)
   Genes: MetaCyc_GJV1_516_MONOMER

676. MNXR49336_i, EC 5.2.1.8
   peptidylproline (ω = 180) <-> peptidylproline (ω = 0)  (intracellular)
   Genes: MetaCyc_GJV1_2676_MONOMER or MetaCyc_GJV1_2677_MONOMER or MetaCyc_GJV1_1308_MONOMER or MetaCyc_GJV1_2119_MONOMER or MetaCyc_GJV1_2161_MONOMER

677. MNXR20028_i, EC 4.2.99.18
   a 3'-terminal unsaturated sugar + a 5'-phosphopolynucleotide <-> a DNA containing abasic site  (intracellular)
   Genes: MetaCyc_GJV1_901_MONOMER

678. MNXR61838_i, EC 5.99.1.3
   ATP + double-stranded DNA <-> a negatively supercoiled DNA + ADP + phosphate  (intracellular)
   Genes: MetaCyc_GJV1_941_MONOMER or MetaCyc_GJV1_2157_MONOMER

679. MNXR20040_i, EC 5.99.1.2
   a negatively supercoiled DNA <-> a relaxed DNA  (intracellular)
   Genes: MetaCyc_GJV1_2375_MONOMER or MetaCyc_GJV1_2389_MONOMER or MetaCyc_GJV1_328_MONOMER or MetaCyc_GJV1_941_MONOMER or MetaCyc_GJV1_2157_MONOMER

680. N-(6-aminohexanoyl)-6-aminohexanoate amidohydrolase, EC 3.5.1.46
   H2O + N-(6-aminohexanoyl)-6-aminohexanoic acid zwitterion <-> 2 6-aminohexanoic acid zwitterion  (intracellular)
   Genes: MetaCyc_GJV1_3208_MONOMER
   KEGG R00059

681. MNXR9339_i, EC 3.1.3.73
   H2O + adenosylcobalamin 5'-phosphate <-> adenosylcobalamin + phosphate  (intracellular)

682. MNXR2316_i, EC 6.3.3.2
   (6R)-5,10-methenyltetrahydrofolate + ADP + phosphate <-> (6S)-5-formyltetrahydrofolate(2-) + ATP  (intracellular)
   Genes: MetaCyc_GJV1_1524_MONOMER

683. MNXR62778_i
   H(+) + H2O + N-methylmyosmine <-> H(+) + pseudooxynicotine  (intracellular)

684. ATP:D-hexose 6-phosphotransferase, EC 2.7.1.1
   H(+) + D-hexose 6-phosphate + ADP <-> D-hexose + ATP  (intracellular)
   Genes: MetaCyc_GJV1_2986_MONOMER or MetaCyc_GJV1_3135_MONOMER
   KEGG R02848

685. MNXR49556_i
   an epoxyqueuosine34 in tRNA <-> queuosine at position 34 of a tRNA  (intracellular)
   Genes: MetaCyc_GJV1_3139_MONOMER

686. Adenosine 3',5'-bisphosphate 3'-phosphohydrolase, EC 3.1.3.7
   H2O + adenosine 3',5'-bisphosphate <-> AMP + phosphate  (intracellular)
   Genes: MetaCyc_GJV1_872_MONOMER
   KEGG R00188

687. MNXR19906_i, EC 3.4.21.88
   cleaved repressor LexA <-> repressor LexA  (intracellular)
   Genes: MetaCyc_GJV1_2114_MONOMER

688. MNXR61895_i, EC 4.2.1.-
   H2O + crotonobetainyl-CoA <-> L-carnitinyl-CoA  (intracellular)
   Genes: MetaCyc_GJV1_1071_MONOMER

689. MNXR20037_i, EC 5.3.3.14
   a cis-Δ3-decenoyl-[acp] <-> a trans-Δ2-decenoyl-[acp]  (intracellular)

690. MNXR20342_i, EC 4.2.1.59
   H2O + a trans-Δ2-decenoyl-[acp] <-> an (R)-3-hydroxydecanoyl-[acp]  (intracellular)
   Genes: MetaCyc_GJV1_1082_MONOMER

691. MNXR61953_i, EC 3.1.1.25
   H(+) + D-galactonate <-> D-glucono-1,4-lactone + H2O  (intracellular)

692. MNXR20008_i, EC 4.2.1.59
   H2O + a trans hexadecenoyl-[acp] <-> an (R)-3-hydroxypalmitoyl-[acp]  (intracellular)

693. MNXR23875_i, EC 4.2.1.59
   H2O + a trans dodec-2-enoyl-[acp] <-> a (R)-3-hydroxydodecanoyl-[acp]  (intracellular)

694. MNXR20007_i, EC 4.2.1.59
   H2O + a trans oct-2-enoyl-[acp] <-> a (R)-3-hydroxyoctanoyl-[acp]  (intracellular)

695. MNXR20006_i, EC 4.2.1.59
   H2O + a crotonyl-[acp] <-> a (R)-3-hydroxybutanoyl-[acp]  (intracellular)

696. MNXR23865_i, EC 4.2.1.59
   H2O + a trans hex-2-enoyl-[acp] <-> an (R)-3-hydroxyhexanoyl-[acp]  (intracellular)

697. MNXR24324_i, EC 3.1.13.1
   AMP + RNase II substrate with no poly-A tail <-> RNase II poly-A substrate mRNA  (intracellular)
   Genes: MetaCyc_GJV1_171_MONOMER or MetaCyc_GJV1_381_MONOMER

698. MNXR24505_i, EC 4.2.1.-
   H2O + a trans-docos-2-enoyl-[acp] <-> a (R)-3-hydroxybehenoyl-[acp]  (intracellular)

699. MNXR20822_i, EC 2.3.1.-
   a (R)-3-hydroxycerotoyl-[acp] <-> a trans-hexacos-2-enoyl-[acp] + H2O  (intracellular)

700. MNXR20666_i, EC 3.1.3.48
   H2O + a protein-L-tyrosine phosphate <-> a [protein]-L-tyrosine + phosphate  (intracellular)
   Genes: MetaCyc_GJV1_419_MONOMER or MetaCyc_GJV1_817_MONOMER

701. MNXR24206_i, EC 2.7.7.-
   an insertion sequence element IS30 <-> an insertion sequence IS30 with integrated transposon  (intracellular)
   Genes: MetaCyc_GJV1_2426_MONOMER or MetaCyc_GJV1_2432_MONOMER or MetaCyc_GJV1_2829_MONOMER or MetaCyc_GJV1_3067_MONOMER or MetaCyc_GJV1_3112_MONOMER or MetaCyc_GJV1_3343_MONOMER or MetaCyc_GJV1_105_MONOMER or MetaCyc_GJV1_163_MONOMER or MetaCyc_GJV1_352_MONOMER or MetaCyc_GJV1_554_MONOMER or MetaCyc_GJV1_559_MONOMER or MetaCyc_GJV1_563_MONOMER or MetaCyc_GJV1_931_MONOMER or MetaCyc_GJV1_1396_MONOMER or MetaCyc_GJV1_1399_MONOMER

702. MNXR20567_i, EC 2.7.1.59
   H(+) + N-acetyl-D-glucosamine 6-phosphate + ADP <-> N-acetyl-beta-D-glucosamine + ATP  (intracellular)
   Genes: MetaCyc_GJV1_2986_MONOMER

703. MNXR10991_i, EC 3.5.2.2
   H(+) + N-carbamoylglycine <-> hydantoin + H2O  (intracellular)
   Genes: MetaCyc_GJV1_791_MONOMER

704. MNXR38070_i, EC 3.1.6.2
   H2O + 3-β-hydroxyandrost-5-en-17-one 3-sulfate <-> 3 H(+) + dehydroepiandrosterone + sulfate  (intracellular)
   Genes: MetaCyc_GJV1_2990_MONOMER

705. aryl-sulfate sulfohydrolase, EC 3.1.6.1
   H(+) + phenol + sulfate <-> aryl sulfate + H2O  (intracellular)
   Genes: MetaCyc_GJV1_2990_MONOMER or MetaCyc_GJV1_1303_MONOMER
   KEGG R01243

706. MNXR61880_i, EC 2.3.2.8
   protein polypeptide chain + Arg-tRNA(Arg) <-> tRNA(Arg) + a [protein]-L-arginine  (intracellular)
   Genes: MetaCyc_GJV1_327_MONOMER

707. Spermidine:putrescine 4-aminobutyltransferase (propane-1,3-diamine-forming), EC 2.5.1.44, 2.5.1.45
   putrescine + spermidine(3+) <-> sym-homospermidinium(3+) + propane-1,3-diamine  (intracellular)
   Genes: MetaCyc_GJV1_2891_MONOMER
   KEGG R01919

708. MNXR22021_i, EC 3.1.1.1
   H2O + salicyl-6-hydroxy-2-cyclohexene-on-oyl <-> H(+) + salicyl alcohol + 6-hydroxy-2-cyclohexen-one-carboxylate  (intracellular)
   Genes: MetaCyc_GJV1_1961_MONOMER

709. MNXR22022_i, EC 3.1.1.1
   H2O + benzyl-6-hydroxy-2-cyclohexene-on-oyl <-> H(+) + benzyl alcohol + 6-hydroxy-2-cyclohexen-one-carboxylate  (intracellular)
   Genes: MetaCyc_GJV1_1961_MONOMER

710. MNXR24544_i, EC 2.3.1.-
   a (R)-3-hydroxylignoceroyl-[acp] <-> a trans-tetracos-2-enoyl-[acp] + H2O  (intracellular)

711. MNXR2850_i, EC 5.3.1.12
   D-galacturonate <-> D-tagaturonate  (intracellular)
   Genes: MetaCyc_GJV1_2210_MONOMER

712. MNXR61727_i, EC 3.2.1.8
   H2O + a (1→4)-β-D-xylan <-> xylotetraose  (intracellular)
   Genes: MetaCyc_GJV1_2191_MONOMER

713. MNXR61705_i, EC 3.2.1.37
   H2O + xylotetraose <-> beta-D-xylose  (intracellular)

714. MNXR24494_i, EC 2.3.1.-
   a (R)-3-hydroxyarachidoyl-[acp] <-> a trans-eicos-2-enoyl-[acp] + H2O  (intracellular)

715. MNXR24216_i, EC 3.2.2.20
   3-methyladenine + a DNA containing a purinic site <-> a DNA with alkylated adenine + H2O  (intracellular)
   Genes: MetaCyc_GJV1_2787_MONOMER

716. MNXR9565_i, EC 1.14.11.34
   H(+) + H2O + guanidine + (S)-1-pyrroline-5-carboxylate <-> H(+) + N(omega)-hydroxyarginine  (intracellular)

717. MNXR20792_i
   (S)-4,5-dihydroxypentane-2,3-dione <-> (2S,4S)-2-methyl-2,4-dihydroxydihydrofuran-3-one  (intracellular)

718. MNXR20794_i
   H2O + (2S,4S)-2-methyl-2,4-dihydroxydihydrofuran-3-one <-> (2S,4S)-2-methyl-2,3,3,4-tetrahydroxytetrahydrofuran  (intracellular)

719. MNXR62925_i
   2,6-dioxo-6-phenylhexa-3-enoate <-> 2,6-Dioxo-6-phenylhexa-3-enoate  (intracellular)

720. MNXR22554_i, EC 3.5.3.1
   H(+) + urea + L-canaline <-> L-canavanine + H2O  (intracellular)
   Genes: MetaCyc_GJV1_3288_MONOMER or MetaCyc_GJV1_1296_MONOMER

721. MNXR63919_i
   3-trans,5-cis-tetradecadienoyl-CoA <-> 2-trans,5-cis-tetradecadienoyl-CoA  (intracellular)

722. MNXR24269_i
   H2O + 2-trans,5-cis-tetradecadienoyl-CoA <-> 3-hydroxy-5-cis-tetradecenoyl-CoA  (intracellular)
   Genes: MetaCyc_GJV1_2747_MONOMER or MetaCyc_GJV1_3097_MONOMER or MetaCyc_GJV1_324_MONOMER or MetaCyc_GJV1_665_MONOMER or MetaCyc_GJV1_1055_MONOMER or MetaCyc_GJV1_1071_MONOMER or MetaCyc_GJV1_1208_MONOMER

723. MNXR62124_i
   (S)-4,5-dihydroxypentane-2,3-dione <-> (2R,4S)-2-methyl-2,4-dihydroxydihydrofuran-3-one  (intracellular)

724. MNXR62125_i
   H2O + (2R,4S)-2-methyl-2,4-dihydroxydihydrofuran-3-one <-> (2R,4S)-2-methyltetrahydrofuran-2,3,3,4-tetrol  (intracellular)

725. MNXR62102_i, EC 2.5.1.17
   ATP + cob(I)yrinate a,c-diamide <-> adenosylcob(III)yrinate a,c-diamide + triphosphate(4-)  (intracellular)
   Genes: MetaCyc_GJV1_1277_MONOMER or MetaCyc_GJV1_1947_MONOMER

726. MNXR63002_i
   2-Hydroxy-2,4-pentadienoate <-> (3Z)-2-oxopent-3-enoate  (intracellular)

727. MNXR62032_i, EC 5.1.99.1
   (S)-methylmalonyl-CoA <-> (R)-methylmalonyl-CoA  (intracellular)
   Genes: MetaCyc_GJV1_266_MONOMER

728. BIOMASS_REACTION
   glycine + L-tyrosine zwitterion + L-aspartate(1-) + L-lysinium(1+) + L-threonine zwitterion + L-isoleucine zwitterion + L-leucine zwitterion + L-valine zwitterion + L-argininium(1+) + L-asparagine zwitterion + glutamate(1-) + L-glutamine zwitterion + L-proline + L-histidine zwitterion + L-alanine zwitterion + L-serine + L-cysteine zwitterion + L-methionine zwitterion + L-phenylalanine + L-tryptophan zwitterion + AMP + GMP(3-) + CMP + UMP(2-) + dAMP + dGMP(2-) + dCMP(2-) + dTMP + glycogen + ATP -> ADP + phosphate + biomass  (biomass)

729. MNXR19827_i, EC 3.4.11.-, 3.4.11.2, 3.4.21.-
   polypeptide <-> 2 polypeptide  (intracellular)
   Genes: MetaCyc_GJV1_470_MONOMER or MetaCyc_GJV1_463_MONOMER

730. MNXR6708_i, EC 5.3.3.10
   (3E)-5-oxopent-3-ene-1,2,5-tricarboxylate <-> (3E)-5-oxopent-3-ene-1,2,5-tricarboxylate  (intracellular)
   Genes: MetaCyc_GJV1_3013_MONOMER

731. MNXR20651_i, EC 2.7.4.1
   ATP + long chain polyphosphate <-> long chain polyphosphate + ADP  (intracellular)
   Genes: MetaCyc_GJV1_334_MONOMER